A KEGG organism pathway
Organism: Vulpes lagopus (Arctic fox) (Eukaryotes > Animals > Mammals > Carnivora) (part 14 of 15)
The steps and any description are KEGG's general ones. This genome's genes are matched to them by orthology.

[Further reactions]
  Protein N6-methyl-L-lysine <=> Protein N6,N6-dimethyl-L-lysine. S-Adenosyl-L-methionine + Protein N6-methyl-L-lysine <=> S-Adenosyl-L-homocysteine + Protein N6,N6-dimethyl-L-lysine (R04866, EC 2.1.1.354, 2.1.1.355, 2.1.1.356, 2.1.1.357, 2.1.1.359, 2.1.1.360, 2.1.1.362, 2.1.1.370, 2.1.1.371, 2.1.1.60). Catalysed by [histone H3]-lysine4 N-trimethyltransferase ASH1L: ASH1L; [histone H3]-lysine4 N-trimethyltransferase MLL1: KMT2A; [histone H3]-lysine4 N-trimethyltransferase MLL2: KMT2D; [histone H3]-lysine4 N-trimethyltransferase MLL3: KMT2C; [histone H3]-lysine4 N-trimethyltransferase MLL5: KMT2E; [histone H3]-lysine9 N-trimethyltransferase SUV39H: SUV39H1, SUV39H2; [histone H3]-lysine9 N-trimethyltransferase EHMT: EHMT1, EHMT2; [histone H3]-lysine4 N-trimethyltransferase SETD1: SETD1B, SETD1A; [histone H3]-lysine36 N-trimethyltransferase: SETD2; [histone H3]-lysine36 N-dimethyltransferase NSD2: NSD2; [histone H3]-lysine4 N-dimethyltransferase / [histone H3]-lysine27 N-dimethyltransferase: NSD3; [histone H3]-lysine4/36 N-trimethyltransferase SMYD: SMYD3, SMYD1, SMYD2; [histone H3]-lysine79 N-trimethyltransferase: DOT1L; [histone H4]-N-methyl-L-lysine20 N-methyltransferase: KMT5C (121485831), KMT5B (121501552); [histone H3]-lysine27 N-trimethyltransferase EZH2: EZH2; [histone H3]-lysine9 N-trimethyltransferase PRDM2: PRDM2; [histone H3]-lysine36 N-dimethyltransferase SETMAR: 121496286; [histone H3]-lysine4 N-trimethyltransferase MLL4: KMT2B; [histone H3]-lysine36 N-dimethyltransferase NSD1: NSD1; [histone H3]-lysine27 N-trimethyltransferase EZH1: EZH1; calmodulin-lysine N-methyltransferase: CAMKMT.
  Protein N6,N6-dimethyl-L-lysine <=> Protein N6,N6,N6-trimethyl-L-lysine. S-Adenosyl-L-methionine + Protein N6,N6-dimethyl-L-lysine <=> S-Adenosyl-L-homocysteine + Protein N6,N6,N6-trimethyl-L-lysine (R04867, EC 2.1.1.354, 2.1.1.355, 2.1.1.356, 2.1.1.359, 2.1.1.360, 2.1.1.366, 2.1.1.60). Catalysed by [histone H3]-lysine4 N-trimethyltransferase ASH1L: ASH1L; [histone H3]-lysine4 N-trimethyltransferase MLL1: KMT2A; [histone H3]-lysine4 N-trimethyltransferase MLL2: KMT2D; [histone H3]-lysine4 N-trimethyltransferase MLL3: KMT2C; [histone H3]-lysine4 N-trimethyltransferase MLL5: KMT2E; [histone H3]-lysine9 N-trimethyltransferase SUV39H: SUV39H1, SUV39H2; [histone H3]-lysine9 N-trimethyltransferase EHMT: EHMT1, EHMT2; [histone H3]-N6,N6-dimethyl-lysine9 N-methyltransferase: SETDB1 (121490848); [histone H3]-lysine4 N-trimethyltransferase SETD1: SETD1B, SETD1A; [histone H3]-lysine36 N-trimethyltransferase: SETD2; [histone H3]-lysine36 N-dimethyltransferase NSD2: NSD2; [histone H3]-lysine4 N-dimethyltransferase / [histone H3]-lysine27 N-dimethyltransferase: NSD3; [histone H3]-lysine4/36 N-trimethyltransferase SMYD: SMYD3, SMYD1, SMYD2; [histone H3]-lysine79 N-trimethyltransferase: DOT1L; [histone H3]-lysine27 N-trimethyltransferase EZH2: EZH2; [histone H3]-lysine9 N-trimethyltransferase PRDM2: PRDM2; [histone H3]-lysine4 N-trimethyltransferase MLL4: KMT2B; [histone H3]-lysine36 N-dimethyltransferase NSD1: NSD1; [histone H3]-lysine27 N-trimethyltransferase EZH1: EZH1; calmodulin-lysine N-methyltransferase: CAMKMT.
  Glutaminyl-tRNA <=> L-Glutamyl-tRNA(Gln). Glutaminyl-tRNA + L-Glutamate + Orthophosphate + ADP <=> L-Glutamyl-tRNA(Gln) + L-Glutamine + ATP + H2O (R03905, EC 6.3.5.7). Catalysed by aspartyl-tRNA(Asn)/glutamyl-tRNA(Gln) amidotransferase subunit A: QRSL1 (121496526); aspartyl-tRNA(Asn)/glutamyl-tRNA(Gln) amidotransferase subunit B: GATB (121481590); aspartyl-tRNA(Asn)/glutamyl-tRNA(Gln) amidotransferase subunit C: GATC (121475435).
  Chondroitin <=> Dermatan (R04104, EC 5.1.3.19). Catalysed by chondroitin-glucuronate 5-epimerase: DSEL (121481960), DSE (121484384).
  3-Hydroxyisovaleryl-CoA <=> 3-Methylcrotonyl-CoA. 3-Hydroxyisovaleryl-CoA <=> 3-Methylcrotonyl-CoA + H2O (R04137, EC 4.2.1.17). Catalysed by enoyl-CoA hydratase: ECHS1; enoyl-CoA hydratase / 3-hydroxyacyl-CoA dehydrogenase / 3,2-trans-enoyl-CoA isomerase: EHHADH; enoyl-CoA hydratase / long-chain 3-hydroxyacyl-CoA dehydrogenase: HADHA.
  2-Acyl-1-alkyl-sn-glycero-3-phosphate <=> 1-Alkyl-2-acylglycerol. 2-Acyl-1-alkyl-sn-glycero-3-phosphate + H2O <=> 1-Alkyl-2-acylglycerol + Orthophosphate (R04162, EC 3.1.3.4). Catalysed by phospholipid phosphatase: PLPP2, PLPP1, PLPP3.
  Globoside <=> alpha-D-Galactosyl-(1->4)-beta-D-galactosyl-(1->4)-beta-D-glucosyl-(1<->1)-ceramide. alpha-D-Galactosyl-(1->4)-beta-D-galactosyl-(1->4)-beta-D-glucosyl-(1<->1)-ceramide + N-Acetyl-D-galactosamine <=> Globoside + H2O (R04184, EC 3.2.1.52). Catalysed by hexosaminidase: HEXA, HEXB.
  alpha-D-Galactosyl-(1->4)-beta-D-galactosyl-(1->4)-beta-D-glucosyl-(1<->1)-ceramide <=> Lactosylceramide. alpha-D-Galactosyl-(1->4)-beta-D-galactosyl-(1->4)-beta-D-glucosyl-(1<->1)-ceramide + H2O <=> D-Galactose + Lactosylceramide (R03618, EC 3.2.1.22). Catalysed by alpha-galactosidase: GLA.
  (2S,3S)-3-Hydroxy-2-methylbutanoyl-CoA <=> 2-Methylacetoacetyl-CoA. (2S,3S)-3-Hydroxy-2-methylbutanoyl-CoA + NAD+ <=> 2-Methylacetoacetyl-CoA + NADH + H+ (R04203, EC 1.1.1.178, 1.1.1.35). Catalysed by 3-hydroxyacyl-CoA dehydrogenase: HADH; enoyl-CoA hydratase / 3-hydroxyacyl-CoA dehydrogenase / 3,2-trans-enoyl-CoA isomerase: EHHADH; 3-hydroxyacyl-CoA dehydrogenase / 3-hydroxy-2-methylbutyryl-CoA dehydrogenase: HSD17B10 (121482238).
  (2S,3S)-3-Hydroxy-2-methylbutanoyl-CoA <=> 2-Methylbut-2-enoyl-CoA. (2S,3S)-3-Hydroxy-2-methylbutanoyl-CoA <=> 2-Methylbut-2-enoyl-CoA + H2O (R04204, EC 4.2.1.17). Catalysed by enoyl-CoA hydratase: ECHS1; enoyl-CoA hydratase / 3-hydroxyacyl-CoA dehydrogenase / 3,2-trans-enoyl-CoA isomerase: EHHADH; enoyl-CoA hydratase / long-chain 3-hydroxyacyl-CoA dehydrogenase: HADHA.
  2-Methylbut-2-enoyl-CoA <=> (S)-2-Methylbutanoyl-CoA. (S)-2-Methylbutanoyl-CoA + Acceptor <=> 2-Methylbut-2-enoyl-CoA + Reduced acceptor (R03172, EC 1.3.8.1, 1.3.8.5, 1.3.8.7). Catalysed by butyryl-CoA dehydrogenase: ACADS; acyl-CoA dehydrogenase: ACADM; short-chain 2-methylacyl-CoA dehydrogenase: ACADSB.
  2-Aminoethylphosphonate <=> CMP-2-aminoethylphosphonate. CTP + 2-Aminoethylphosphonate <=> Diphosphate + CMP-2-aminoethylphosphonate (R04247, EC 2.7.7.14). Catalysed by ethanolamine-phosphate cytidylyltransferase: PCYT2.
  CMP-2-aminoethylphosphonate <=> Diacylglyceryl-2-aminoethylphosphonate. CMP-2-aminoethylphosphonate + 1,2-Diacyl-sn-glycerol <=> CMP + Diacylglyceryl-2-aminoethylphosphonate (R04920, EC 2.7.8.1). Catalysed by ethanolaminephosphotransferase: SELENOI; choline/ethanolamine phosphotransferase: CEPT1.
  trans-3-Hydroxy-L-proline <=> 1-Pyrroline-2-carboxylate. trans-3-Hydroxy-L-proline <=> 1-Pyrroline-2-carboxylate + H2O (R04374, EC 4.2.1.77). Catalysed by trans-L-3-hydroxyproline dehydratase: L3HYPDH (121493177).
  1-(1-Alkenyl)-sn-glycero-3-phosphoethanolamine <=> O-1-Alk-1-enyl-2-acyl-sn-glycero-3-phosphoethanolamine. Acyl-CoA + 1-(1-Alkenyl)-sn-glycero-3-phosphoethanolamine <=> CoA + O-1-Alk-1-enyl-2-acyl-sn-glycero-3-phosphoethanolamine (R04413, EC 2.3.1.121). Catalysed by lysophospholipid acyltransferase: LPCAT4.
  O-1-Alk-1-enyl-2-acyl-sn-glycero-3-phosphoethanolamine <=> 1-Alkyl-2-acylglycerophosphoethanolamine. 1-Alkyl-2-acylglycerophosphoethanolamine + 2 Ferrocytochrome b5 + Oxygen + 2 H+ <=> O-1-Alk-1-enyl-2-acyl-sn-glycero-3-phosphoethanolamine + 2 Ferricytochrome b5 + 2 H2O (R04571, EC 1.14.19.77). Catalysed by plasmanylethanolamine desaturase: 121478010.
  O-1-Alk-1-enyl-2-acyl-sn-glycero-3-phosphoethanolamine <=> 1-Alkenyl-2-acylglycerol. O-1-Alk-1-enyl-2-acyl-sn-glycero-3-phosphoethanolamine + CMP <=> 1-Alkenyl-2-acylglycerol + CDP-ethanolamine (R07384, EC 2.7.8.1). Catalysed by ethanolaminephosphotransferase: SELENOI; choline/ethanolamine phosphotransferase: CEPT1.
  O-1-Alk-1-enyl-2-acyl-sn-glycero-3-phosphoethanolamine <=> 2-Acyl-1-(1-alkenyl)-sn-glycero-3-phosphate. O-1-Alk-1-enyl-2-acyl-sn-glycero-3-phosphoethanolamine + H2O <=> 2-Acyl-1-(1-alkenyl)-sn-glycero-3-phosphate + Ethanolamine (R07385, EC 3.1.4.4). Catalysed by phospholipase D1/2: PLD1, PLD2; phospholipase D3/4: PLD3, PLD4.
  Phosphatidylinositol-3,4,5-trisphosphate <=> 1-Phosphatidyl-D-myo-inositol 4,5-bisphosphate. Phosphatidylinositol-3,4,5-trisphosphate + H2O <=> 1-Phosphatidyl-D-myo-inositol 4,5-bisphosphate + Orthophosphate (R04513, EC 3.1.3.67). Catalysed by phosphatidylinositol-3,4,5-trisphosphate 3-phosphatase and dual-specificity protein phosphatase PTEN: PTEN.
  Phosphatidylinositol-3,4,5-trisphosphate <=> 1-Phosphatidyl-D-myo-inositol 4,5-bisphosphate. ATP + 1-Phosphatidyl-D-myo-inositol 4,5-bisphosphate <=> ADP + Phosphatidylinositol-3,4,5-trisphosphate (R04545, EC 2.7.1.153). Catalysed by phosphatidylinositol-4,5-bisphosphate 3-kinase catalytic subunit alpha/beta/delta: PIK3CA (121477352), PIK3CB (121478805), PIK3CD (121499678); phosphatidylinositol-4,5-bisphosphate 3-kinase catalytic subunit gamma: PIK3CG (121472350).
  D-Galactosyl-N-acetyl-D-galactosaminyl-(N-acetylneuraminyl)-D-galactosyl-D-glucosylceramide <=> N-Acetyl-D-galactosaminyl-(N-acetylneuraminyl)-D-galactosyl-D-glucosylceramide. D-Galactosyl-N-acetyl-D-galactosaminyl-(N-acetylneuraminyl)-D-galactosyl-D-glucosylceramide + H2O <=> N-Acetyl-D-galactosaminyl-(N-acetylneuraminyl)-D-galactosyl-D-glucosylceramide + D-Galactose (R04633, EC 3.2.1.23). Catalysed by beta-galactosidase: GLB1.
  N-Acetyl-D-galactosaminyl-(N-acetylneuraminyl)-D-galactosyl-D-glucosylceramide <=> GM3. N-Acetyl-D-galactosaminyl-(N-acetylneuraminyl)-D-galactosyl-D-glucosylceramide + H2O <=> GM3 + N-Acetyl-D-galactosamine (R04586, EC 3.2.1.52). Catalysed by hexosaminidase: HEXA, HEXB.
  GM3 <=> Lactosylceramide. Lactosylceramide + N-Acetylneuraminate <=> GM3 + H2O (R03491, EC 3.2.1.18). Catalysed by sialidase-1: NEU1; sialidase-2/3/4: NEU3, NEU2, NEU4.
  17alpha,21-Dihydroxy-5beta-pregnane-3,11,20-trione <=> Cortisone. 17alpha,21-Dihydroxy-5beta-pregnane-3,11,20-trione + NADP+ <=> Cortisone + NADPH + H+ (R02893, EC 1.3.1.3). Catalysed by 3-oxo-5-beta-steroid 4-dehydrogenase: AKR1D1.
  Dihydrocortisol <=> Cortisol. Dihydrocortisol + NADP+ <=> Cortisol + NADPH + H+ (R02841, EC 1.3.1.3). Catalysed by 3-oxo-5-beta-steroid 4-dehydrogenase: AKR1D1.
  21-Deoxycortisol <=> 11beta-Hydroxyprogesterone. 21-Deoxycortisol + [Oxidized NADPH---hemoprotein reductase] + H2O <=> 11beta-Hydroxyprogesterone + [Reduced NADPH---hemoprotein reductase] + Oxygen (R04852, EC 1.14.14.19). Catalysed by steroid 17alpha-monooxygenase / 17alpha-hydroxyprogesterone deacetylase: 121485837.
  5-Hydroxyindoleacetaldehyde <=> 5-Hydroxyindoleacetate. 5-Hydroxyindoleacetaldehyde + NAD+ + H2O <=> 5-Hydroxyindoleacetate + H+ + NADH (R04903, EC 1.2.1.3). Catalysed by aldehyde dehydrogenase (NAD+): ALDH2, 121482369, ALDH16A1, ALDH1B1, ALDH3A2; aldehyde dehydrogenase family 9 member A1: ALDH9A1; aldehyde dehydrogenase family 7 member A1: ALDH7A1.
  5-Hydroxyindoleacetaldehyde <=> 5-Hydroxyindoleacetate. 5-Hydroxyindoleacetaldehyde + Oxygen + H2O <=> 5-Hydroxyindoleacetate + Hydrogen peroxide (R04904, EC 1.2.3.1). Catalysed by aldehyde oxidase: 121480502, 121480828.
  5-Hydroxykynurenamine <=> 4,6-Dihydroxyquinoline. 5-Hydroxykynurenamine + H2O + Oxygen <=> 4,6-Dihydroxyquinoline + Ammonia + Hydrogen peroxide + H2O (R04908, EC 1.4.3.4). Catalysed by monoamine oxidase: MAOB, MAOA.
  5-Hydroxykynurenamine <=> 5-Hydroxykynurenine. 5-Hydroxykynurenamine + CO2 <=> 5-Hydroxykynurenine (R04909, EC 4.1.1.28). Catalysed by aromatic-L-amino-acid/L-tryptophan decarboxylase: DDC.
  Se-Methyl-L-selenocysteine <=> Methaneselenol. Se-Methyl-L-selenocysteine + H2O <=> Pyruvate + Ammonia + Methaneselenol (R09366, EC 4.4.1.1, 4.4.1.13). Catalysed by kynurenine---oxoglutarate transaminase / cysteine-S-conjugate beta-lyase / glutamine---phenylpyruvate transaminase: KYAT1, KYAT3; cystathionine gamma-lyase: CTH.
  L-Selenocystathionine <=> Selenohomocysteine. L-Selenocystathionine + H2O <=> Selenohomocysteine + Ammonia + Pyruvate (R04941, EC 4.4.1.13). Catalysed by kynurenine---oxoglutarate transaminase / cysteine-S-conjugate beta-lyase / glutamine---phenylpyruvate transaminase: KYAT1, KYAT3.
  Selenohomocysteine <=> L-Selenomethionine. Selenohomocysteine + 5-Methyltetrahydropteroyltri-L-glutamate <=> L-Selenomethionine + Tetrahydropteroyltri-L-glutamate (R09365, EC 2.1.1.13). Catalysed by 5-methyltetrahydrofolate--homocysteine methyltransferase: MTR.
  L-Selenomethionine <=> Methaneselenol. L-Selenomethionine + H2O <=> Methaneselenol + Ammonia + 2-Oxobutanoate (R04770, EC 4.4.1.1). Catalysed by cystathionine gamma-lyase: CTH.
  L-Selenomethionine <=> Selenomethionyl-tRNA(Met). ATP + L-Selenomethionine + tRNA(Met) <=> AMP + Diphosphate + Selenomethionyl-tRNA(Met) (R04773, EC 6.1.1.10). Catalysed by methionyl-tRNA synthetase: MARS2 (121480635), MARS1 (121491173).
  D-Urobilinogen <=> Bilirubin beta-diglucuronide. Bilirubin beta-diglucuronide + 2 H2O + 3 Reduced acceptor <=> D-Urobilinogen + 2 D-Glucuronate + 3 Acceptor (R04979, EC 3.2.1.31). Catalysed by beta-glucuronidase: GUSB.
  GA1 <=> GA2. GA1 + H2O <=> GA2 + D-Galactose (R05112, EC 3.2.1.23). Catalysed by beta-galactosidase: GLB1.
  GA2 <=> Lactosylceramide. GA2 + H2O <=> Lactosylceramide + N-Acetyl-D-galactosamine (R03492, EC 3.2.1.52). Catalysed by hexosaminidase: HEXA, HEXB.
  trans-3-Chloroacrylic acid <=> trans-3-Chloroallyl aldehyde. trans-3-Chloroallyl aldehyde + H2O <=> trans-3-Chloroacrylic acid + 2 H+ (R05237, EC 1.2.1.3). Catalysed by aldehyde dehydrogenase (NAD+): ALDH2, 121482369, ALDH16A1, ALDH1B1, ALDH3A2.
  trans-3-Chloroallyl aldehyde <=> trans-3-Chloro-2-propene-1-ol. trans-3-Chloro-2-propene-1-ol + NAD+ <=> trans-3-Chloroallyl aldehyde + NADH + H+ (R05233, EC 1.1.1.1). Catalysed by S-(hydroxymethyl)glutathione dehydrogenase / alcohol dehydrogenase: 121478154, 121479114, 121493036.
  cis-3-Chloroacrylic acid <=> cis-3-Chloroallyl aldehyde. cis-3-Chloroallyl aldehyde + H2O <=> cis-3-Chloroacrylic acid + 2 H+ (R05238, EC 1.2.1.3). Catalysed by aldehyde dehydrogenase (NAD+): ALDH2, 121482369, ALDH16A1, ALDH1B1, ALDH3A2.
  cis-3-Chloroallyl aldehyde <=> cis-3-Chloro-2-propene-1-ol. cis-3-Chloro-2-propene-1-ol + NAD+ <=> cis-3-Chloroallyl aldehyde + NADH + H+ (R05234, EC 1.1.1.1). Catalysed by S-(hydroxymethyl)glutathione dehydrogenase / alcohol dehydrogenase: 121478154, 121479114, 121493036.
  Chloroacetic acid <=> Chloroacetaldehyde. Chloroacetaldehyde + NAD+ + H2O <=> Chloroacetic acid + NADH + H+ (R05286, EC 1.2.1.3). Catalysed by aldehyde dehydrogenase (NAD+): ALDH2, 121482369, ALDH16A1, ALDH1B1, ALDH3A2.
  cis-2-Chloro-4-carboxymethylenebut-2-en-1,4-olide <=> 2-Chloromaleylacetate. cis-2-Chloro-4-carboxymethylenebut-2-en-1,4-olide + H2O <=> 2-Chloromaleylacetate (R05511, EC 3.1.1.45). Catalysed by carboxymethylenebutenolidase: CMBL.
  Reduced riboflavin <=> Riboflavin. Reduced riboflavin + NADP+ <=> Riboflavin + NADPH + H+ (R05707, EC 1.5.1.30). Catalysed by biliverdin reductase / flavin reductase: BLVRB.
  1-Phosphatidyl-1D-myo-inositol 3,5-bisphosphate <=> 1-Phosphatidyl-1D-myo-inositol 3-phosphate. ATP + 1-Phosphatidyl-1D-myo-inositol 3-phosphate <=> ADP + 1-Phosphatidyl-1D-myo-inositol 3,5-bisphosphate (R05802, EC 2.7.1.150). Catalysed by 1-phosphatidylinositol-3-phosphate 5-kinase: PIKFYVE (121480596).
  Sialyl-Tn antigen <=> Tn antigen. CMP-N-acetylneuraminate + Tn antigen <=> CMP + Sialyl-Tn antigen (R05911, EC 2.4.3.3). Catalysed by alpha-N-acetylgalactosaminide alpha-2,6-sialyltransferase (sialyltransferase 7A): ST6GALNAC1.
  GT1aalpha <=> GD1a. CMP-N-acetylneuraminate + GD1a <=> CMP + GT1aalpha (R05945). Catalysed by N-acetylgalactosaminide alpha-2,6-sialyltransferase (sialyltransferase 7F): ST6GALNAC6 (121473672).
  GQ1balpha <=> GT1b. CMP-N-acetylneuraminate + GT1b <=> CMP + GQ1balpha (R05951). Catalysed by N-acetylgalactosaminide alpha-2,6-sialyltransferase (sialyltransferase 7F): ST6GALNAC6.
  GD1a <=> GM1b. CMP-N-acetylneuraminate + GM1b <=> CMP + GD1a (R05959, EC 2.4.3.7). Catalysed by N-acetylgalactosaminide alpha-2,6-sialyltransferase (sialyltransferase 7C): ST6GALNAC3; N-acetylgalactosaminide alpha-2,6-sialyltransferase (sialyltransferase 7D): ST6GALNAC4; N-acetylgalactosaminide alpha-2,6-sialyltransferase (sialyltransferase 7E): ST6GALNAC5 (121486176); N-acetylgalactosaminide alpha-2,6-sialyltransferase (sialyltransferase 7F): ST6GALNAC6.
  Forssman antigen <=> Globoside. UDP-N-acetyl-D-galactosamine + Globoside <=> UDP + Forssman antigen (R05965, EC 2.4.1.88). Catalysed by globoside alpha-N-acetylgalactosaminyltransferase: GBGT1.
  Forssman antigen <=> Globoside. H2O + Forssman antigen <=> N-Acetyl-D-galactosamine + Globoside (R05966, EC 3.2.1.49). Catalysed by alpha-N-acetylgalactosaminidase: NAGA (121492200).
  Globo-H <=> Galactosylgloboside. GDP-L-fucose + Galactosylgloboside <=> GDP + Globo-H (R05968, EC 2.4.1.69). Catalysed by galactoside 2-L-fucosyltransferase 1/2: 121484100, FUT1, FUT2.
  Sialyl-3-paragloboside <=> IV3NeuAc,III3Fuc-nLc4Cer. GDP-L-fucose + Sialyl-3-paragloboside <=> GDP + IV3NeuAc,III3Fuc-nLc4Cer (R06075, EC 2.4.1.65, 2.4.1.-). Catalysed by galactoside alpha-1,3-fucosyltransferase 4: FUT4; galactoside alpha-1,3-fucosyltransferase 5: 121495871, 121495997; galactoside alpha-1,3-fucosyltransferase 7: FUT7 (121473642).
  Type IA glycolipid <=> IV2Fuc-Lc4Cer. UDP-N-acetyl-D-galactosamine + IV2Fuc-Lc4Cer <=> UDP + Type IA glycolipid (R06167, EC 2.4.1.40). Catalysed by histo-blood group ABO system transferase: ABO, 121479282, 121487042.
  L-Allothreonine <=> Glycine. L-Allothreonine <=> Glycine + Acetaldehyde (R06171, EC 4.1.2.48). Catalysed by threonine aldolase: 121472575.
  Type II A antigen <=> IV2Fuc-nLc4Cer. UDP-N-acetyl-D-galactosamine + IV2Fuc-nLc4Cer <=> UDP + Type II A antigen (R06187, EC 2.4.1.40). Catalysed by histo-blood group ABO system transferase: ABO, 121479282, 121487042.
  Gal-TypeIIA glycolipid <=> Type IIIH glycolipid. GDP-L-fucose + Gal-TypeIIA glycolipid <=> GDP + Type IIIH glycolipid (R06031, EC 2.4.1.69). Catalysed by galactoside 2-L-fucosyltransferase 1/2: 121484100, FUT1, FUT2.
  Type IIIH glycolipid <=> Type IIIA glycolipid. UDP-N-acetyl-D-galactosamine + Type IIIH glycolipid <=> UDP + Type IIIA glycolipid (R06197, EC 2.4.1.40). Catalysed by histo-blood group ABO system transferase: ABO, 121479282, 121487042.
  20-HETE <=> Arachidonate. Arachidonate + [Reduced NADPH---hemoprotein reductase] + Oxygen <=> 20-HETE + [Oxidized NADPH---hemoprotein reductase] + H2O (R07041, EC 1.14.14.80). Catalysed by long-chain fatty acid omega-monooxygenase: 121492693; long-chain fatty acid omega-monooxygenase: 121481291; phylloquinone omega-hydroxylase / docosahexaenoic acid omega-hydroxylase / leukotriene-B4 20-monooxygenase: 121495723.
  11H-14,15-EETA <=> 15(S)-HPETE. 15(S)-HPETE <=> 11H-14,15-EETA (R07043, EC 1.14.14.1). Catalysed by cytochrome P450 family 2 subfamily C: 121484666, 121485285, 121485560; cytochrome P450 family 2 subfamily J: 121499260.
  15(S)-HPETE <=> Arachidonate. Arachidonate + Oxygen <=> 15(S)-HPETE (R01593, EC 1.13.11.33). Catalysed by arachidonate 15-lipoxygenase: 121500376; arachidonate 15-lipoxygenase (second type) / 8-lipoxygenase (S-type): ALOX15B.
  15(S)-HPETE <=> (15S)-15-Hydroxy-5,8,11-cis-13-trans-eicosatetraenoate. 2 Glutathione + 15(S)-HPETE <=> Glutathione disulfide + (15S)-15-Hydroxy-5,8,11-cis-13-trans-eicosatetraenoate + H2O (R07035, EC 1.11.1.12). Catalysed by phospholipid-hydroperoxide glutathione peroxidase: GPX4.
  15(S)-HPETE <=> 15H-11,12-EETA (R07042, EC 1.14.14.1). Catalysed by cytochrome P450 family 2 subfamily C: 121484666, 121485285, 121485560; cytochrome P450 family 2 subfamily J: 121499260.
  15H-11,12-EETA <=> 11,12,15-THETA. 15H-11,12-EETA + H2O <=> 11,12,15-THETA (R07044, EC 1.14.14.1). Catalysed by cytochrome P450 family 2 subfamily J: 121499260.
  11H-14,15-EETA <=> 11,14,15-THETA. 11H-14,15-EETA + H2O <=> 11,14,15-THETA (R07045, EC 1.14.14.1). Catalysed by cytochrome P450 family 2 subfamily J: 121499260.
  19(S)-HETE <=> Arachidonate. Arachidonate + [Reduced NADPH---hemoprotein reductase] + Oxygen <=> 19(S)-HETE + [Oxidized NADPH---hemoprotein reductase] + H2O (R07046, EC 1.14.14.1, 1.14.14.80, 1.14.14.-). Catalysed by cytochrome P450 family 2 subfamily E1: 121485389; cytochrome P450 family 2 subfamily J: 121499260; long-chain fatty acid omega-monooxygenase: 121492693; long-chain fatty acid omega-monooxygenase: 121481291.
  9(10)-EpOME <=> Linoleate. Linoleate + Oxygen + NADPH + H+ <=> 9(10)-EpOME + NADP+ + H2O (R07055, EC 1.14.14.1, 1.14.14.-). Catalysed by cytochrome P450 family 1 subfamily A2: 121484959; cytochrome P450 family 2 subfamily C: 121484666, 121485285, 121485560; cytochrome P450 family 2 subfamily E1: 121485389; cytochrome P450 family 2 subfamily J: 121499260; cytochrome P450 family 3 subfamily A: 121486274, 121488071.
  12(13)-EpOME <=> Linoleate. Linoleate + Oxygen + NADPH + H+ <=> 12(13)-EpOME + NADP+ + H2O (R07056, EC 1.14.14.1, 1.14.14.-). Catalysed by cytochrome P450 family 1 subfamily A2: 121484959; cytochrome P450 family 2 subfamily C: 121484666, 121485285, 121485560; cytochrome P450 family 2 subfamily E1: 121485389; cytochrome P450 family 2 subfamily J: 121499260; cytochrome P450 family 3 subfamily A: 121486274, 121488071.
  1-(1-Alkenyl)-sn-glycero-3-phosphoethanolamine <=> O-1-Alk-1-enyl-2-acyl-sn-glycero-3-phosphoethanolamine. O-1-Alk-1-enyl-2-acyl-sn-glycero-3-phosphoethanolamine + H2O <=> 1-(1-Alkenyl)-sn-glycero-3-phosphoethanolamine + Carboxylate (R07379, EC 3.1.1.4). Catalysed by secretory phospholipase A2: PLA2G3, PLA2G1B, PLA2G12B, 121488235, PLA2G12A, PLA2G2F, 121496530, PLA2G2C, 121496628, 121498109; phospholipase B1, membrane-associated: PLB1; cytosolic phospholipase A2: PLA2G4A, PLA2G4F, 121484241, PLA2G4D, PLA2G4E; calcium-independent phospholipase A2: PLA2G6; HRAS-like suppressor 3: 121471756, PLAAT3.
  1-(1-Alkenyl)-sn-glycero-3-phosphoethanolamine <=> 1-(1-Alkenyl)-sn-glycerol. 1-(1-Alkenyl)-sn-glycero-3-phosphoethanolamine + H2O <=> 1-(1-Alkenyl)-sn-glycerol + Ethanolamine phosphate (R07380, EC 3.1.4.-). Catalysed by ectonucleotide pyrophosphatase/phosphodiesterase family member 6: ENPP6 (121489324).
  1-(1-Alkenyl)-sn-glycero-3-phosphoethanolamine <=> 1-(1-Alkenyl)-sn-glycero-3-phosphate. 1-(1-Alkenyl)-sn-glycero-3-phosphoethanolamine + H2O <=> 1-(1-Alkenyl)-sn-glycero-3-phosphate + Ethanolamine (R07388, EC 3.1.4.39). Catalysed by ectonucleotide pyrophosphatase/phosphodiesterase family member 2: ENPP2 (121498541); lysophospholipase D: GDPD1 (121472602), GDPD3 (121486547).
  4-Fluoromuconolactone <=> 2-Maleylacetate. 4-Fluoromuconolactone + H2O <=> 2-Maleylacetate + Hydrofluoric acid (R08121, EC 3.1.1.45). Catalysed by carboxymethylenebutenolidase: CMBL.
  9-cis-Retinol <=> 9-cis-Retinal. 9-cis-Retinol + NAD+ <=> 9-cis-Retinal + NADH + H+ (R08382, EC 1.1.1.315). Catalysed by 11-cis-retinol dehydrogenase / 3alpha-hydroxysteroid dehydrogenase: RDH5.
  9-cis-Retinal <=> 9-cis-Retinoic acid. 9-cis-Retinal + Oxygen + H2O <=> 9-cis-Retinoic acid + Hydrogen peroxide (R08384, EC 1.2.3.1). Catalysed by aldehyde oxidase: 121480502, 121480828.
  9-cis-Retinal <=> 9-cis-Retinoic acid. 9-cis-Retinal + NAD+ + H2O <=> 9-cis-Retinoic acid + NADH + H+ (R08385, EC 1.2.1.36). Catalysed by retinal dehydrogenase: ALDH1A1, ALDH1A2, ALDH1A3.
  9-cis-Retinol <=> 9-cis-Retinal. 9-cis-Retinol + NADP+ <=> 9-cis-Retinal + NADPH + H+ (R08383, EC 1.1.1.-). Catalysed by dehydrogenase/reductase SDR family member 4: 121493552; retinol dehydrogenase 11: RDH11; retinol dehydrogenase 12: RDH12.
  5alpha-Pregnane-3,20-dione <=> Allopregnanolone. 5alpha-Pregnane-3,20-dione + NADPH + H+ <=> Allopregnanolone + NADP+ (R08957, EC 1.1.1.213). Catalysed by aldo-keto reductase family 1 member C3: 121496638.
  Allopregnanolone <=> 5alpha-Pregnane-3alpha,17alpha-diol-20-one. Allopregnanolone + [Reduced NADPH---hemoprotein reductase] + Oxygen <=> 5alpha-Pregnane-3alpha,17alpha-diol-20-one + [Oxidized NADPH---hemoprotein reductase] + H2O (R13213, EC 1.14.14.19). Catalysed by steroid 17alpha-monooxygenase / 17alpha-hydroxyprogesterone deacetylase: 121485837.
  5alpha-Pregnan-20alpha-ol-3-one <=> 5alpha-Pregnane-3alpha,20alpha-diol. 5alpha-Pregnan-20alpha-ol-3-one + NADPH + H+ <=> 5alpha-Pregnane-3alpha,20alpha-diol + NADP+ (R08960, EC 1.1.1.213). Catalysed by aldo-keto reductase family 1 member C3: 121496638.
  N-Acetyl-D-galactosamine <=> N-Acetyl-alpha-D-galactosamine 1-phosphate. N-Acetyl-D-galactosamine + ATP <=> N-Acetyl-alpha-D-galactosamine 1-phosphate + ADP (R08967, EC 2.7.1.157). Catalysed by N-acetylgalactosamine kinase: GALK2 (121484244).
  Links Long-chain acyl-CoA and CoA. Long-chain acyl-CoA + H2O <=> Long-chain fatty acid + CoA (R09450, EC 3.1.2.2). Catalysed by acyl-coenzyme A thioesterase 1/2/4: 121493578; acyl-coenzyme A thioesterase THEM4: THEM4 (121491214); acyl-coenzyme A thioesterase 7: ACOT7; acyl-coenzyme A thioesterase THEM5: THEM5 (121492017); acyl-coenzyme A thioesterase MBLAC2: MBLAC2 (121488976).
  Prostaglandin F2alpha <=> Prostaglandin H2. Thioredoxin + Prostaglandin H2 <=> Thioredoxin disulfide + Prostaglandin F2alpha (R09506, EC 1.11.1.20). Catalysed by prostamide/prostaglandin F2alpha synthase: PRXL2B (121500282).
  FADH2 <=> FAD. FAD + NADPH + H+ <=> FADH2 + NADP+ (R09520, EC 1.5.1.30). Catalysed by biliverdin reductase / flavin reductase: BLVRB.
  Phosphatidylinositol-3,4,5-trisphosphate <=> 1-Phosphatidyl-1D-myo-inositol 3,4-bisphosphate. Phosphatidylinositol-3,4,5-trisphosphate + H2O <=> 1-Phosphatidyl-1D-myo-inositol 3,4-bisphosphate + Orthophosphate (R09827, EC 3.1.3.36, 3.1.3.86). Catalysed by inositol polyphosphate 5-phosphatase INPP5B/F: INPP5B, OCRL; phosphatidylinositol-3,4,5-trisphosphate 5-phosphatase 1: INPP5D (121497367); phosphatidylinositol-3,4,5-trisphosphate 5-phosphatase 2: INPPL1 (121476369); inositol polyphosphate 5-phosphatase INPP5E: INPP5E; synaptojanin: SYNJ1, SYNJ2.
  Leukotriene C4 <=> Leukotriene D4. Leukotriene C4 + H2O <=> Leukotriene D4 + L-Glutamate (R09875, EC 3.4.19.14). Catalysed by gamma-glutamyltranspeptidase / glutathione hydrolase / leukotriene-C4 hydrolase: GGT5, GGT1.
  2,3-Epoxymenaquinone <=> Menaquinol. 2,3-Epoxymenaquinone + Gla protein + H2O <=> Menaquinol + Gla protein precursor + CO2 + Oxygen (R09991, EC 4.1.1.90). Catalysed by vitamin K-dependent gamma-carboxylase: GGCX.
  2,3-Epoxymenaquinone <=> Menaquinone. 2,3-Epoxymenaquinone + Dithiothreitol <=> Menaquinone + Oxidized dithiothreitol + H2O (R09992, EC 1.17.4.4). Catalysed by vitamin-K-epoxide reductase (warfarin-sensitive): VKORC1L1, VKORC1.
  Linamarin <=> Acetone cyanohydrin. Linamarin + H2O <=> Acetone cyanohydrin + beta-D-Glucose (R10040, EC 3.2.1.21). Catalysed by beta-glucosidase: 121489616.
  N-Acetylaspartylglutamylglutamate <=> N-Acetylaspartylglutamate. N-Acetylaspartylglutamylglutamate + H2O <=> N-Acetylaspartylglutamate + L-Glutamate (R10688, EC 3.4.17.21). Catalysed by glutamate carboxypeptidase II (folate hydrolase 1): 121476478.
  N-Acetylaspartylglutamate <=> N-Acetyl-L-aspartate. ATP + N-Acetyl-L-aspartate + L-Glutamate <=> ADP + Orthophosphate + N-Acetylaspartylglutamate (R10678, EC 6.3.2.41, 6.3.2.42). Catalysed by beta-citrylglutamate/N-acetylaspartylglutamate synthase: RIMKLB; N-acetylaspartylglutamate/N-acetylaspartylglutamylglutamate synthase: RIMKLA (121481599).
  N-Acetylaspartylglutamate <=> N-Acetyl-L-aspartate. N-Acetylaspartylglutamate + H2O <=> N-Acetyl-L-aspartate + L-Glutamate (R10687, EC 3.4.17.21). Catalysed by glutamate carboxypeptidase II (folate hydrolase 1): 121476478.
  N-Acetylaspartylglutamylglutamate <=> N-Acetylaspartylglutamate. ATP + N-Acetylaspartylglutamate + L-Glutamate <=> ADP + Orthophosphate + N-Acetylaspartylglutamylglutamate (R10693, EC 6.3.2.42). Catalysed by N-acetylaspartylglutamate/N-acetylaspartylglutamylglutamate synthase: RIMKLA.

This pathway is Metabolic pathways - Vulpes lagopus (Arctic fox).
KEGG pathway vlg01100
